A KEGG organism pathway
Organism: Klebsiella oxytoca CAV1374 (Prokaryotes > Bacteria > Enterobacteria > Klebsiella)
Projected from a reference pathway through KEGG orthologs, so not all of it need apply to this organism.

Reaction sequence 1:
1) D-Glyceraldehyde 3-phosphate + Pyruvate <=> 1-Deoxy-D-xylulose 5-phosphate. Pyruvate + D-Glyceraldehyde 3-phosphate <=> 1-Deoxy-D-xylulose 5-phosphate + CO2 (R05636, EC 2.2.1.7). Catalysed by 1-deoxy-D-xylulose-5-phosphate synthase: AB185_29670.
2) 1-Deoxy-D-xylulose 5-phosphate => 2-C-Methyl-D-erythritol 4-phosphate. 2-C-Methyl-D-erythritol 4-phosphate + NADP+ <=> 1-Deoxy-D-xylulose 5-phosphate + NADPH + H+ (R05688, EC 1.1.1.267). Catalysed by 1-deoxy-D-xylulose-5-phosphate reductoisomerase: AB185_30980.
3) 2-C-Methyl-D-erythritol 4-phosphate => 4-(Cytidine 5'-diphospho)-2-C-methyl-D-erythritol. 2-C-Methyl-D-erythritol 4-phosphate + CTP <=> 4-(Cytidine 5'-diphospho)-2-C-methyl-D-erythritol + Diphosphate (R05633, EC 2.7.7.60). Catalysed by 2-C-methyl-D-erythritol 4-phosphate cytidylyltransferase: AB185_12900.
4) 4-(Cytidine 5'-diphospho)-2-C-methyl-D-erythritol => 2-Phospho-4-(cytidine 5'-diphospho)-2-C-methyl-D-erythritol. 4-(Cytidine 5'-diphospho)-2-C-methyl-D-erythritol + ATP <=> 2-Phospho-4-(cytidine 5'-diphospho)-2-C-methyl-D-erythritol + ADP (R05634, EC 2.7.1.148). Catalysed by 4-diphosphocytidyl-2-C-methyl-D-erythritol kinase: AB185_18650.
5) 2-Phospho-4-(cytidine 5'-diphospho)-2-C-methyl-D-erythritol => 2-C-Methyl-D-erythritol 2,4-cyclodiphosphate. 2-Phospho-4-(cytidine 5'-diphospho)-2-C-methyl-D-erythritol <=> 2-C-Methyl-D-erythritol 2,4-cyclodiphosphate + CMP (R05637, EC 4.6.1.12). Catalysed by 2-C-methyl-D-erythritol 2,4-cyclodiphosphate synthase: ispF (AB185_12905).
6) 2-C-Methyl-D-erythritol 2,4-cyclodiphosphate => 1-Hydroxy-2-methyl-2-butenyl 4-diphosphate. 2-C-Methyl-D-erythritol 2,4-cyclodiphosphate + 2 Reduced ferredoxin <=> 1-Hydroxy-2-methyl-2-butenyl 4-diphosphate + H2O + 2 Oxidized ferredoxin (R08689, EC 1.17.7.1). Catalysed by (E)-4-hydroxy-3-methylbut-2-enyl-diphosphate synthase: AB185_14690. Alternatively: 1-Hydroxy-2-methyl-2-butenyl 4-diphosphate + H2O + Oxidized flavodoxin <=> 2-C-Methyl-D-erythritol 2,4-cyclodiphosphate + Reduced flavodoxin (R10859, EC 1.17.7.3). Catalysed by (E)-4-hydroxy-3-methylbut-2-enyl-diphosphate synthase: AB185_14690.
7) 1-Hydroxy-2-methyl-2-butenyl 4-diphosphate => Isopentenyl diphosphate. 1-Hydroxy-2-methyl-2-butenyl 4-diphosphate + 2 Reduced ferredoxin + 2 H+ <=> Isopentenyl diphosphate + 2 Oxidized ferredoxin + H2O (R05884, EC 1.17.7.4). Catalysed by 4-hydroxy-3-methylbut-2-en-1-yl diphosphate reductase: ispH (AB185_31900).
8) Isopentenyl diphosphate <=> Dimethylallyl diphosphate (R01123, EC 5.3.3.2). Catalysed by isopentenyl-diphosphate Delta-isomerase: AB185_11765.

Reaction sequence 2 (genes listed for only part of it):
1) Dimethylallyl diphosphate + Isopentenyl diphosphate => Geranyl diphosphate. Dimethylallyl diphosphate + Isopentenyl diphosphate <=> Diphosphate + Geranyl diphosphate (R01658, EC 2.5.1.1). Catalysed by farnesyl diphosphate synthase: AB185_29665.
2) Geranyl diphosphate + Isopentenyl diphosphate => trans,trans-Farnesyl diphosphate. Geranyl diphosphate + Isopentenyl diphosphate <=> Diphosphate + trans,trans-Farnesyl diphosphate (R02003, EC 2.5.1.10). Catalysed by farnesyl diphosphate synthase: AB185_29665.
3) trans,trans-Farnesyl diphosphate + Isopentenyl diphosphate => Geranylgeranyl diphosphate. Reaction R02061. No gene is listed for this step.

Further reactions:
Acetyl-CoA <=> Acetoacetyl-CoA. 2 Acetyl-CoA <=> CoA + Acetoacetyl-CoA (R00238, EC 2.3.1.9). Catalysed by acetyl-CoA C-acetyltransferase: AB185_11885, AB185_12150.
trans-Anhydromevalonate 5-phosphate => Isopentenyl phosphate. trans-Anhydromevalonate 5-phosphate <=> Isopentenyl phosphate + CO2 (R12895, EC 4.1.1.126). Catalysed by flavin prenyltransferase: AB185_15570, AB185_12955.
1-Hydroxy-2-methyl-2-butenyl 4-diphosphate => Dimethylallyl diphosphate. Dimethylallyl diphosphate + 2 Oxidized ferredoxin + H2O <=> 1-Hydroxy-2-methyl-2-butenyl 4-diphosphate + 2 Reduced ferredoxin + 2 H+ (R08210, EC 1.17.7.4). Catalysed by 4-hydroxy-3-methylbut-2-en-1-yl diphosphate reductase: ispH.
trans,trans-Farnesyl diphosphate => di-trans,poly-cis-Undecaprenyl diphosphate. trans,trans-Farnesyl diphosphate + 8 Isopentenyl diphosphate <=> di-trans,poly-cis-Undecaprenyl diphosphate + 8 Diphosphate (R06447, EC 2.5.1.31). Catalysed by undecaprenyl diphosphate synthase: AB185_30975.
trans,trans-Farnesyl diphosphate => all-trans-Octaprenyl diphosphate. trans,trans-Farnesyl diphosphate + 5 Isopentenyl diphosphate <=> all-trans-Octaprenyl diphosphate + 5 Diphosphate (R09248, EC 2.5.1.90). Catalysed by octaprenyl-diphosphate synthase: AB185_10045.

Name of this pathway: Terpenoid backbone biosynthesis - Klebsiella oxytoca CAV1374
KEGG pathway koc00900
Class: Metabolism > Metabolism of terpenoids and polyketides

Terpenoids, also known as isoprenoids, are a large class of natural products consisting of isoprene (C5) units. There are two biosynthetic pathways, the mevalonate pathway and the non-mevalonate pathway or the MEP/DOXP pathway, for the terpenoid building blocks: isopentenyl diphosphate (IPP) and dimethylallyl diphosphate (DMAPP). The action of prenyltransferases then generates higher-order building blocks: geranyl diphosphate (GPP), farsenyl diphosphate (FPP), and geranylgeranyl diphosphate (GGPP), which are the precursors of monoterpenoids (C10), sesquiterpenoids (C15), and diterpenoids (C20), respectively. Condensation of these building blocks gives rise to the precursors of sterols (C30) and carotenoids (C40). The MEP/DOXP pathway is absent in higher animals and fungi, but in green plants the MEP/DOXP and mevalonate pathways co-exist in separate cellular compartments. The MEP/DOXP pathway, operating in the plastids, is responsible for the formation of essential oil monoterpenes and linalyl acetate, some sesquiterpenes, diterpenes, and carotenoids and phytol. The mevalonate pathway, operating in the cytosol, gives rise to triterpenes, sterols, and most sesquiterpenes.

Modules complete in this genome:
C10-C20 isoprenoid biosynthesis, bacteria (M00364)
C5 isoprenoid biosynthesis, non-mevalonate pathway (M00096)
